Cholesterol metabolism in Paenibacillus sp HW567
Subsystem of AGORA2 Paenibacillus sp HW567, a genome-scale metabolic model of Paenibacillus sp HW567, version 2.01. It holds 4 reactions and 9 genes.
Reactions are grouped by the subsystem they have in other AGORA2 strains.

- Dimethylallyl diphosphate + Isopentenyl diphosphate -> Geranyl diphosphate + Diphosphate in the cytoplasm. Dimethylallyltranstransferase (EC 2.5.1.1), encoded by (B212_RS0113165 or B212_RS0114795) and (B212_RS0113165 or B212_RS0114795) and (B212_RS0113165 or B212_RS0106445 or B212_RS0114795) and (B212_RS0114795 or B212_RS0113165). Rhea 22411; KEGG R01658; MetaNetX MNXR97512.
- Geranyl diphosphate + Isopentenyl diphosphate -> Farnesyl diphosphate + Diphosphate in the cytoplasm. Geranyltranstransferase (EC 2.5.1.10), encoded by (B212_RS0113165 or B212_RS0114795) and (B212_RS0113165 or B212_RS0114795 or B212_RS0106445) and (B212_RS0113165 or B212_RS0114795) and (B212_RS0113165 or B212_RS0114795). Rhea 19364; KEGG R02003; MetaNetX MNXR99634.
- Farnesyl diphosphate + Isopentenyl diphosphate -> 2-trans,6-trans,10-trans-geranylgeranyl diphosphate(3-) + Diphosphate in the cytoplasm. Farnesyltranstransferase (EC 2.5.1.29), encoded by B212_RS0114795 or B212_RS0113165 or B212_RS0114795 or B212_RS0113165 or B212_RS0107680 or B212_RS0124605 or B212_RS0107655 or B212_RS0124640 or B212_RS0115775. MetaNetX MNXR55435.
- Farnesyl diphosphate + Isopentenyl diphosphate -> Diphosphate + trans,trans,cis-Geranylgeranyl diphosphate in the cytoplasm. Farnesyltranstransferase (Trans, Trans, Cis-Geranylgeranyl Diphosphate-Generating) (EC 2.5.1.-), encoded by B212_RS0109690. MetaNetX MNXR99666.

Genes: B212_RS0113165, B212_RS0114795, B212_RS0106445, B212_RS0107680, B212_RS0124605, B212_RS0107655, B212_RS0124640, B212_RS0115775, B212_RS0109690